Fructooligosaccharides(FOS) and Raffinose Utilization | Maltose and Maltodextrin Utilization in an organism or community that the file does not name
Subsystem of iLca334_548 (Fxe/biomodels), a genome-scale metabolic model of an organism or community that the file does not name. It holds 3 reactions and 2 genes.

1. D-Glucose-ABC transport, EC 7.5.2.-
   H2O [cytoplasm] + ATP [cytoplasm] + D-Glucose [extracellular] -> ADP [cytoplasm] + Phosphate [cytoplasm] + D-Glucose [cytoplasm] + H+ [cytoplasm]
   Genes: (peg943) or (peg950)

2. Maltose-ABC transport, EC 3.6.3.18, 3.6.3.19, 3.A.1.1.-
   H2O [cytoplasm] + ATP [cytoplasm] + Maltose [extracellular] -> ADP [cytoplasm] + Phosphate [cytoplasm] + H+ [cytoplasm] + Maltose [cytoplasm]
   Genes: (peg950) or (peg943) or (peg950)

3. L-Arabinose-ABC transport
   H2O [cytoplasm] + ATP [cytoplasm] + L-Arabinose [extracellular] -> ADP [cytoplasm] + Phosphate [cytoplasm] + H+ [cytoplasm] + L-Arabinose [cytoplasm]
   Genes: (peg943) or (peg950)

Genes: peg943, peg950